A KEGG organism pathway
Organism: Escherichia coli O9 HS (commensal) (Prokaryotes > Bacteria > Enterobacteria > Escherichia)
The steps and any description are KEGG's general ones. This genome's genes are matched to them by orthology.

Reactions
* D-Glucose 1-phosphate => dTDP-glucose. dTTP + D-Glucose 1-phosphate <=> Diphosphate + dTDP-glucose (R02328, EC 2.7.7.24). Catalysed by glucose-1-phosphate thymidylyltransferase: rfbA1 (EcHS_A4006), rfbA2 (EcHS_A2181).
* dTDP-glucose => dTDP-4-oxo-6-deoxy-D-glucose. dTDP-glucose <=> dTDP-4-oxo-6-deoxy-D-glucose + H2O (R06513, EC 4.2.1.46). Catalysed by dTDP-glucose 4,6-dehydratase: rfbB1 (EcHS_A2182), rfbB2 (EcHS_A4005).

Compounds on the reference map, across all species
D-Glucose 1-phosphate; dTDP-glucose; dTDP-4-amino-4,6-dideoxy-D-glucose; Acarbose; dTDP-4-oxo-6-deoxy-D-glucose; Validamycin A; 2-epi-5-epi-Valiolone; 2-epi-5-epi-Valiolone 7-phosphate; 5-epi-Valiolone 7-phosphate; 5-epi-Valiolone; 2-Keto-5-epi-valiolone; Valienone; Valienone 7-phosphate; Salbostatin; Cetoniacytone A; Validoxylamine A; alpha-D-Sedoheptulopyranose 7-phosphate; Acarbose 7IV-phosphate; 5-epi-Valiolol 7-phosphate; 1-epi-Valienol 7-phosphate; 1,7-Diphospho-1-epi-valienol; NDP-1-epi-valienol 7-phosphate; dTDP-acarviose-7-phosphate; 1-epi-Valienol 1-phosphate; NDP-1-epi-valienol; Salbostatin 6'-phosphate; Validamine 7-phosphate; Validone 7-phosphate; Validoxylamine A 7'-phosphate; 2-Amino-5-epi-valiolone; 2-Aminovalienone; Cetoniacytone B; Validamycin B; Valienol 1-phosphate; GDP-valienol; Valienol 7-phosphate

Name of this pathway: Acarbose and validamycin biosynthesis - Escherichia coli O9 HS (commensal)
KEGG pathway ecx00525
Class: Metabolism > Biosynthesis of other secondary metabolites

Related pathways
* Pentose phosphate pathway; Amino sugar and nucleotide sugar metabolism
